allWorkspace (diCenzo-Lab/011_2023_Soybean_FBA): Reactions with no subsystem (part 4 of 10)
Organism: an organism or community that the file does not name
1260 reactions and 5199 genes.

360. SUCROSE-PHOSPHATASE-RXN (Leave_R_SUCROSE-PHOSPHATASE-RXN_c)
   H2O + sucrose 6F-phosphate → phosphate + sucrose  (cytosol)
   Genes: Leave_GN7V-42351 or Leave_GN7V-49921 or Leave_GN7V-57854

361. TSR_SUCROSE
   sucrose (Leave_SUCROSE[c]) → sucrose (Root_SUCROSE[c])  (cytosol)

362. 2.4.1.82-RXN (Root_R_2.4.1.82-RXN_c)
   sucrose + Root_CPD-458 → Root_MYO-INOSITOL + Root_CPD-1099  (cytosol)
   Genes: Root_GN7V-44713 or Root_GN7V-56735 or Root_GN7V-58657 or Root_GN7V-54089 or Root_GN7V-56545 or Root_GN7V-55550 or Root_GN7V-48268 or Root_GN7V-53410 or Root_GN7V-48532 or Root_GN7V-53469 or Root_GN7V-52423 or Root_GN7V-60720 or Root_GN7V-58740

363. 2.4.1.67-RXN (Root_R_2.4.1.67-RXN_c)
   Root_CPD-458 + Root_CPD-1099 → Root_MYO-INOSITOL + Root_CPD-170  (cytosol)
   Genes: Root_GN7V-51278

364. 2.4.1.123-RXN (Root_R_2.4.1.123-RXN_c)
   Root_CPD-14553 + Root_MYO-INOSITOL → H+ + Root_UDP + Root_CPD-458  (cytosol)
   Genes: Root_GN7V-41491 or Root_GN7V-54639 or Root_GN7V-56099 or Root_GN7V-57058 or Root_GN7V-58483 or Root_GN7V-62267 or Root_G-9692

365. 2.7.7.13-RXN (Root_R_2.7.7.13-RXN_c)
   H+ + Root_MANNOSE-1P + Root_GTP → Root_PPI + Root_GDP-MANNOSE  (cytosol)
   Genes: Root_GN7V-42597 or Root_GN7V-46438 or Root_GN7V-47333 or Root_GN7V-51872 or Root_GN7V-54288 or Root_GN7V-60421 or Root_GN7V-60462 or Root_GN7V-63757 or Root_GN7V-64368

366. GDPMANDEHYDRA-RXN (Root_R_GDPMANDEHYDRA-RXN_c)
   Root_GDP-MANNOSE → H2O + Root_GDP-4-DEHYDRO-6-DEOXY-D-MANNOSE  (cytosol)
   Genes: Root_GN7V-42885 or Root_GN7V-49966

367. 2PGADEHYDRAT-RXN (Root_R_2PGADEHYDRAT-RXN_c)
   Root_2-PG ⇌ H2O + Root_PHOSPHO-ENOL-PYRUVATE  (cytosol)
   Genes: Root_GN7V-67025 or Root_GN7V-44854 or Root_GN7V-46590 or Root_GN7V-47221 or Root_GN7V-49356 or Root_GN7V-49637 or Root_GN7V-50400 or Root_GN7V-51954 or Root_GN7V-52425 or Root_GN7V-54890 or Root_GN7V-55581 or Root_GN7V-62851 or Root_GN7V-64362

368. PEPCARBOX-RXN (Root_R_PEPCARBOX-RXN_c)
   Root_PHOSPHO-ENOL-PYRUVATE + Root_HCO3 → phosphate + Root_OXALACETIC_ACID  (cytosol)
   Genes: Root_GN7V-40511 or Root_GN7V-42875 or Root_GN7V-42956 or Root_GN7V-42981 or Root_GN7V-44774 or Root_GN7V-46591 or Root_GN7V-48672 or Root_GN7V-49116 or Root_GN7V-53580 or Root_GN7V-54362 or Root_GN7V-55737 or Root_GN7V-57825 or Root_GN7V-60296 or Root_GN7V-60392 or Root_GN7V-61034 or Root_GN7V-63575

369. 4.1.1.32-RXN (Root_R_4.1.1.32-RXN_c)
   Root_GTP + Root_OXALACETIC_ACID → Root_PHOSPHO-ENOL-PYRUVATE + Root_CARBON-DIOXIDE + Root_GDP  (cytosol)
   Genes: Root_GN7V-63099 or Root_GN7V-44934 or Root_GN7V-44890 or Root_GN7V-58263 or Root_GN7V-53393 or Root_GN7V-66714

370. PHOSPHOENOLPYRUVATE-PHOSPHATASE-RXN (Root_R_PHOSPHOENOLPYRUVATE-PHOSPHATASE-RXN_c)
   H2O + Root_PHOSPHO-ENOL-PYRUVATE → phosphate + Root_PYRUVATE  (cytosol)
   Genes: Root_GN7V-49321 or Root_GN7V-43544 or Root_GN7V-42958 or Root_GN7V-42150 or Root_GN7V-46716 or Root_GN7V-58640

371. RXN-6161 (Root_R_RXN-6161_c)
   H+ + Root_PYRUVATE → Root_CARBON-DIOXIDE + Root_ACETALD  (cytosol)

372. RXN0-3962 (Root_R_RXN0-3962_c)
   H2O + Root_NADP + Root_ACETALD → 2 H+ + Root_NADPH + Root_ACET  (cytosol)

373. GLUTATHIONE-REDUCT-NADPH-RXN (Root_R_GLUTATHIONE-REDUCT-NADPH-RXN_c)
   H+ + Root_NADPH + Root_OXIDIZED-GLUTATHIONE → Root_NADP + 2 Root_GLUTATHIONE  (cytosol)
   Genes: Root_GN7V-65802 or Root_GN7V-67290 or Root_GN7V-43768 or Root_GN7V-49552 or Root_GN7V-51135 or Root_GN7V-58185 or Root_GN7V-60196

374. 1.8.5.1-RXN (Root_R_1.8.5.1-RXN_c)
   2 Root_GLUTATHIONE + Root_L-DEHYDRO-ASCORBATE → H+ + Root_OXIDIZED-GLUTATHIONE + Root_ASCORBATE  (cytosol)
   Genes: Root_GN7V-48942 or Root_GN7V-52337 or Root_GN7V-63623 or Root_GN7V-64803 or Root_GN7V-65178 or Root_GN7V-65483 or Root_GN7V-65850 or Root_GN7V-65899 or Root_GN7V-66048 or Root_GN7V-66098 or Root_GN7V-66117 or Root_GN7V-66372 or Root_GN7V-66404 or Root_GN7V-66953 or Root_GN7V-67173 or Root_GN7V-63573

375. Ascorbic acid peroxidase (Root_R_L-ASCORBATE-PEROXIDASE-RXN_c)
   H+ + Root_ASCORBATE + Root_HYDROGEN-PEROXIDE → 2 H2O + Root_L-DEHYDRO-ASCORBATE  (cytosol)
   Genes: Root_GN7V-59729 or Root_GN7V-41364

376. 3.1.3.74-RXN (Root_R_3.1.3.74-RXN_c)
   H2O + Root_PYRIDOXAL_PHOSPHATE → phosphate + Root_PYRIDOXAL  (cytosol)
   Genes: Root_GN7V-64664 or Root_GN7V-64792 or Root_GN7V-64830 or Root_GN7V-64856 or Root_GN7V-65036 or Root_GN7V-65099 or Root_GN7V-65276 or Root_GN7V-65544 or Root_GN7V-65714 or Root_GN7V-65716 or Root_GN7V-66131 or Root_GN7V-66426 or Root_GN7V-66597 or Root_GN7V-66619 or Root_GN7V-66730 or Root_GN7V-67069 or Root_GN7V-67131 or Root_GN7V-67228 or Root_GN7V-67273

377. PYRIDOXINE-4-DEHYDROGENASE-RXN (Root_R_PYRIDOXINE-4-DEHYDROGENASE-RXN_c)
   Root_NADP + Root_PYRIDOXINE ⇌ H+ + Root_NADPH + Root_PYRIDOXAL  (cytosol)
   Genes: Root_GN7V-47770 or Root_GN7V-58499 or Root_GN7V-65942

378. MANNOSE-6-PHOSPHATE-6-REDUCTASE-RXN (Root_R_MANNOSE-6-PHOSPHATE-6-REDUCTASE-RXN_c)
   H+ + Root_NADPH + Root_MANNOSE-6P → Root_NADP + Root_MANNITOL-1P  (cytosol)
   Genes: Root_GN7V-40862

379. MANNITOL-1-PHOSPHATASE-RXN (Root_R_MANNITOL-1-PHOSPHATASE-RXN_c)
   H2O + Root_MANNITOL-1P → phosphate + Root_MANNITOL  (cytosol)

380. METHYLENETHFDEHYDROG-NADP-RXN c (Root_R_METHYLENETHFDEHYDROG-NADP-RXN_c)
   Root_NADP + Root_METHYLENE-THF → Root_NADPH + Root_5-10-METHENYL-THF  (cytosol)
   Genes: Root_GN7V-54231 or Root_GN7V-63140 or Root_GN7V-48615 or Root_GN7V-54620 or Root_GN7V-60292 or Root_GN7V-53465 or Root_GN7V-47234 or Root_GN7V-53150

381. METHENYLTHFCYCLOHYDRO-RXN c (Root_R_METHENYLTHFCYCLOHYDRO-RXN_c)
   H2O + Root_5-10-METHENYL-THF → H+ + Root_10-FORMYL-THF  (cytosol)
   Genes: Root_GN7V-63140 or Root_GN7V-60292 or Root_GN7V-54620 or Root_GN7V-54231 or Root_GN7V-53465 or Root_GN7V-53150 or Root_GN7V-48615 or Root_GN7V-47234 or Root_GN7V-47234 or Root_GN7V-48615 or Root_GN7V-53150 or Root_GN7V-53465 or Root_GN7V-54231 or Root_GN7V-54620 or Root_GN7V-60292 or Root_GN7V-63140

382. ARGDECARBOX-RXN (Root_R_ARGDECARBOX-RXN_c)
   H+ + L-arginine → Root_CARBON-DIOXIDE + Root_AGMATHINE  (cytosol)
   Genes: Root_GN7V-43021 or Root_GN7V-52890 or Root_GN7V-57005

383. AGMATINE-DEIMINASE-RXN (Root_R_AGMATINE-DEIMINASE-RXN_c)
   H2O + Root_AGMATHINE → Root_AMMONIUM + Root_CPD-597  (cytosol)
   Genes: Root_GN7V-49418

384. N-CARBAMOYLPUTRESCINE-AMIDASE-RXN (Root_R_N-CARBAMOYLPUTRESCINE-AMIDASE-RXN_c)
   2 H+ + H2O + Root_CPD-597 → Root_CARBON-DIOXIDE + Root_AMMONIUM + Root_PUTRESCINE  (cytosol)
   Genes: Root_GN7V-55919 or Root_GN7V-60749 or Root_GN7V-63735

385. PUTRESCINE-OXIDASE-RXN (Root_R_PUTRESCINE-OXIDASE-RXN_c)
   H2O + Root_OXYGEN-MOLECULE + Root_PUTRESCINE → Root_AMMONIUM + Root_4-AMINO-BUTYRALDEHYDE + Root_HYDROGEN-PEROXIDE  (cytosol)
   Genes: Root_GN7V-52332 or Root_GN7V-46177 or Root_GN7V-54873

386. RXN-12440 (Root_R_RXN-12440_c)
   H+ + Root_ASCORBATE + Root_HYDROGEN-PEROXIDE → 2 H2O + Root_L-DEHYDRO-ASCORBATE  (cytosol)
   Genes: Root_GN7V-51371 or Root_GN7V-66646 or Root_GN7V-67004 or Root_GN7V-66229 or Root_GN7V-64993 or Root_GN7V-57833 or Root_GN7V-51428 or Root_GN7V-51969 or Root_GN7V-41889 or Root_GN7V-53242 or Root_GN7V-46867 or Root_GN7V-66899 or Root_GN7V-61834 or Root_GN7V-41364 or Root_GN7V-44035 or Root_GN7V-59729 or Root_GN7V-63811 or Root_GN7V-56637

387. 3.1.3.77-RXN (Root_R_3.1.3.77-RXN_c)
   H2O + Root_CPD-8999 → H+ + phosphate + Root_CPD-85  (cytosol)
   Genes: Root_GN7V-65325 or Root_GN7V-47253 or Root_GN7V-59159 or Root_GN7V-63574

388. R147-RXN (Root_R_R147-RXN_c)
   Root_OXYGEN-MOLECULE + Root_CPD-85 → H+ + Root_FORMATE + Root_CPD-479  (cytosol)
   Genes: Root_GN7V-58414 or Root_GN7V-62057 or Root_GN7V-43457 or Root_GN7V-46096 or Root_GN7V-53498

389. RXN-15650 (Root_R_RXN-15650_c)
   Root_MET + Root_2-KETO-GLUTARAMATE ⇌ L-glutamine + Root_CPD-479  (cytosol)
   Genes: Root_GN7V-50389 or Root_GN7V-56211 or Root_GN7V-43823 or Root_GN7V-42211 or Root_GN7V-47986

390. GLUTAMINE--TRNA-LIGASE-RXN (Root_R_GLUTAMINE--TRNA-LIGASE-RXN_c)
   L-glutamine + Root_ATP + Root_GLN-tRNAs → Root_PPI + Root_AMP + Root_Charged-GLN-tRNAs  (cytosol)
   Genes: Root_GN7V-42398 or Root_GN7V-49021 or Root_GN7V-50353 or Root_GN7V-58108

391. HYPOXANPRIBOSYLTRAN-RXN (Root_R_HYPOXANPRIBOSYLTRAN-RXN_c)
   Root_PPI + Root_IMP → Root_PRPP + Root_HYPOXANTHINE  (cytosol)
   Genes: Root_GN7V-46076 or Root_GN7V-51207

392. RXN-7682 (Root_R_RXN-7682_c)
   H2O + Root_NAD + Root_HYPOXANTHINE → H+ + Root_NADH + Root_XANTHINE  (cytosol)
   Genes: Root_GN7V-50741 or Root_GN7V-55842

393. RXN-10745 (Root_R_RXN-10745-NAD_c)
   H+ + Root_NADH + Root_OXYGEN-MOLECULE → Root_NAD + Root_HYDROGEN-PEROXIDE  (cytosol)
   Genes: Root_GN7V-65412 or Root_GN7V-40491 or Root_GN7V-41966 or Root_GN7V-45885 or Root_GN7V-48192 or Root_GN7V-49317 or Root_GN7V-50188 or Root_GN7V-50569 or Root_GN7V-50851 or Root_GN7V-51779 or Root_GN7V-52398 or Root_GN7V-54261 or Root_GN7V-56857 or Root_GN7V-57414 or Root_GN7V-60306 or Root_GN7V-60887 or Root_GN7V-62266 or Root_GN7V-62557

394. L-ascorbate peroxidase (Root_R_RXN-3521_c)
   2 H+ + 2 Root_ASCORBATE + Root_HYDROGEN-PEROXIDE → 2 H2O + 2 Root_CPD-318  (cytosol)
   Genes: Root_GN7V-64993 or Root_GN7V-66229 or Root_GN7V-66646 or Root_GN7V-66899 or Root_GN7V-67004 or Root_GN7V-41364 or Root_GN7V-41889 or Root_GN7V-44035 or Root_GN7V-46867 or Root_GN7V-51371 or Root_GN7V-51428 or Root_GN7V-51969 or Root_GN7V-53242 or Root_GN7V-56637 or Root_GN7V-57833 or Root_GN7V-59729 or Root_GN7V-61834 or Root_GN7V-63811

395. monodehydroascorbate reductase (NADPH) (Root_R_RXN-3522_c)
   Root_NADPH + 2 Root_CPD-318 → H+ + Root_NADP + 2 Root_ASCORBATE  (cytosol)
   Genes: Root_GN7V-44811 or Root_GN7V-50498

396. RXN-15598 (Root_R_RXN-15598_c)
   Root_ASCORBATE + Root_IRON(III) → Root_IRON(II) + Root_CPD-318  (cytosol)
   Genes: Root_GN7V-64707 or Root_GN7V-64928 or Root_GN7V-65229 or Root_GN7V-65497 or Root_GN7V-65854 or Root_GN7V-65857 or Root_GN7V-66020 or Root_GN7V-66801 or Root_GN7V-67016 or Root_GN7V-67167 or Root_GN7V-67188

397. RXN-12541 (Root_R_RXN-12541_c)
   2 Root_OXYGEN-MOLECULE + 2 Root_IRON(II) → 2 Root_IRON(III) + 2 Root_SUPER-OXIDE  (cytosol)

398. SUPEROX-DISMUT-RXN (Root_R_SUPEROX-DISMUT-RXN_c)
   2 H+ + 2 Root_SUPER-OXIDE → Root_OXYGEN-MOLECULE + Root_HYDROGEN-PEROXIDE  (cytosol)
   Genes: Root_GN7V-44609 or Root_GN7V-45494 or Root_GN7V-46596 or Root_GN7V-47450 or Root_GN7V-48220 or Root_GN7V-53680 or Root_GN7V-56310 or Root_GN7V-56419 or Root_GN7V-58175 or Root_GN7V-59212 or Root_GN7V-60028 or Root_GN7V-60793 or Root_GN7V-63353

399. 4-HYDROXYPHENYLPYRUVATE-DIOXYGENASE-RXN (Root_R_4-HYDROXYPHENYLPYRUVATE-DIOXYGENASE-RXN_c)
   Root_OXYGEN-MOLECULE + Root_P-HYDROXY-PHENYLPYRUVATE → Root_CARBON-DIOXIDE + Root_HOMOGENTISATE  (cytosol)
   Genes: Root_GN7V-61509 or Root_GN7V-55830 or Root_GN7V-52868

400. HOMOGENTISATE-12-DIOXYGENASE-RXN (Root_R_HOMOGENTISATE-12-DIOXYGENASE-RXN_c)
   Root_OXYGEN-MOLECULE + Root_HOMOGENTISATE → H+ + Root_4-MALEYL-ACETOACETATE  (cytosol)
   Genes: Root_GN7V-43143 or Root_GN7V-43157 or Root_GN7V-62221

401. MALEYLACETOACETATE-ISOMERASE-RXN c (Root_R_MALEYLACETOACETATE-ISOMERASE-RXN_c)
   Root_4-MALEYL-ACETOACETATE → Root_4-FUMARYL-ACETOACETATE  (cytosol)

402. FUMARYLACETOACETASE-RXN (Root_R_FUMARYLACETOACETASE-RXN_c)
   H2O + Root_4-FUMARYL-ACETOACETATE → H+ + Root_3-KETOBUTYRATE + Root_FUM  (cytosol)
   Genes: Root_GN7V-65056 or Root_GN7V-46349 or Root_GN7V-49318

403. ASPARAGINE--TRNA-LIGASE-RXN c (Root_R_ASPARAGINE--TRNA-LIGASE-RXN_c)
   H+ + ASN c + Root_ATP + Root_ASN-tRNAs → Root_PPI + Root_AMP + Root_Charged-ASN-tRNAs  (cytosol)
   Genes: Root_GN7V-44784 or Root_GN7V-46430 or Root_GN7V-50064 or Root_GN7V-50844 or Root_GN7V-53892 or Root_GN7V-56730 or Root_GN7V-60809

404. INORGPYROPHOSPHAT-RXN (Root_R_INORGPYROPHOSPHAT-RXN_c)
   H2O + Root_PPI → H+ + 2 phosphate  (cytosol)
   Genes: Root_GN7V-46444 or Root_GN7V-49466 or Root_GN7V-46090 or Root_GN7V-64113 or Root_GN7V-62885 or Root_GN7V-45335 or Root_GN7V-56475 or Root_GN7V-59272 or Root_GN7V-47792 or Root_GN7V-47565 or Root_GN7V-47076 or Root_GN7V-53102 or Root_GN7V-53619 or Root_GN7V-65081 or Root_GN7V-65632 or Root_GN7V-66359 or Root_GN7V-41666 or Root_GN7V-42119 or Root_GN7V-43763 or Root_GN7V-45923 or Root_GN7V-49114 or Root_GN7V-49735 or Root_GN7V-50412 or Root_GN7V-51924 or Root_GN7V-52041 or Root_GN7V-52653 or Root_GN7V-52861 or Root_GN7V-54500 or Root_GN7V-55259 or Root_GN7V-55782 or Root_GN7V-56148 or Root_GN7V-56190 or Root_GN7V-56434 or Root_GN7V-58080 or Root_GN7V-59401 or Root_GN7V-59535 or Root_GN7V-60217 or Root_GN7V-60448 or Root_GN7V-60665 or Root_GN7V-61407 or Root_GN7V-63272 or Root_GN7V-64459

405. ASPARTATE--TRNA-LIGASE-RXN (Root_R_ASPARTATE--TRNA-LIGASE-RXN_c)
   H+ + L-aspartate + Root_ATP + Root_ASP-tRNAs → Root_PPI + Root_AMP + Root_Charged-ASP-tRNAs  (cytosol)
   Genes: Root_GN7V-41292 or Root_GN7V-41484 or Root_GN7V-45004 or Root_GN7V-53358

406. FADSYN-RXN (Root_R_FADSYN-RXN_c)
   H+ + Root_ATP + Root_FMN → Root_PPI + Root_FAD  (cytosol)
   Genes: Root_GN7V-49475 or Root_GN7V-59117 or Root_GN7V-61020 or Root_GN7V-62896

407. GLURS-RXN (Root_R_GLURS-RXN_c)
   H+ + L-glutamate + Root_ATP + Root_GLT-tRNAs → Root_PPI + Root_AMP + Root_Charged-GLT-tRNAs  (cytosol)
   Genes: Root_GN7V-66667 or Root_GN7V-40866 or Root_GN7V-41380 or Root_GN7V-50443 or Root_GN7V-52622 or Root_GN7V-61448

408. GLUTDECARBOX-RXN (Root_R_GLUTDECARBOX-RXN_c)
   H+ + L-glutamate → Root_4-AMINO-BUTYRATE + Root_CARBON-DIOXIDE  (cytosol)
   Genes: Root_GN7V-47392 or Root_GN7V-49994 or Root_GN7V-51444 or Root_GN7V-55649 or Root_GN7V-57198 or Root_GN7V-57590 or Root_GN7V-59891 or Root_GN7V-60531 or Root_GN7V-62013 or Root_GN7V-63409

409. GLYCINE--TRNA-LIGASE-RXN (Root_R_GLYCINE--TRNA-LIGASE-RXN_c)
   H+ + GLY c + Root_ATP + Root_GLY-tRNAs → Root_PPI + Root_AMP + Root_Charged-GLY-tRNAs  (cytosol)
   Genes: Root_GN7V-50397 or Root_GN7V-50708 or Root_GN7V-51187 or Root_GN7V-58389 or Root_GN7V-62933

410. HISTIDINE--TRNA-LIGASE-RXN (Root_R_HISTIDINE--TRNA-LIGASE-RXN_c)
   H+ + L-histidine + Root_ATP + Root_HIS-tRNAs → Root_PPI + Root_AMP + Root_Charged-HIS-tRNAs  (cytosol)
   Genes: Root_GN7V-66765 or Root_GN7V-43783 or Root_GN7V-44759 or Root_GN7V-53710 or Root_GN7V-60252

411. ISOLEUCINE--TRNA-LIGASE-RXN (Root_R_ISOLEUCINE--TRNA-LIGASE-RXN_c)
   H+ + ILE c + Root_ATP + Root_ILE-tRNAs → Root_PPI + Root_AMP + Root_Charged-ILE-tRNAs  (cytosol)
   Genes: Root_GN7V-48913 or Root_GN7V-49916 or Root_GN7V-58753

412. LEUCINE--TRNA-LIGASE-RXN (Root_R_LEUCINE--TRNA-LIGASE-RXN_c)
   H+ + LEU c + Root_ATP + Root_LEU-tRNAs → Root_PPI + Root_AMP + Root_Charged-LEU-tRNAs  (cytosol)
   Genes: Root_GN7V-41877 or Root_GN7V-42788 or Root_GN7V-50485 or Root_GN7V-62679

413. LYSINE--TRNA-LIGASE-RXN (Root_R_LYSINE--TRNA-LIGASE-RXN_c)
   H+ + L-lysine + Root_ATP + Root_LYS-tRNAs → Root_PPI + Root_AMP + Root_Charged-LYS-tRNAs  (cytosol)
   Genes: Root_GN7V-65711 or Root_GN7V-42798 or Root_GN7V-48695 or Root_GN7V-49581 or Root_GN7V-52649 or Root_GN7V-54343 or Root_GN7V-57604

414. METHIONINE--TRNA-LIGASE-RXN (Root_R_METHIONINE--TRNA-LIGASE-RXN_c)
   H+ + Root_ATP + Root_MET + Root_MET-tRNAs → Root_PPI + Root_AMP + Root_Charged-MET-tRNAs  (cytosol)
   Genes: Root_GN7V-44635 or Root_GN7V-55823 or Root_GN7V-43044 or Root_GN7V-55328 or Root_GN7V-57675 or Root_GN7V-61768 or Root_GN7V-63746

415. Mg tx (Root_R_Mg_tx)
   Root_Pumped-PROTON ⇌ H+ + MG+2 c  (cytosol)

416. TRS_MG+2
   MG+2 c (Root_MG+2[c]) → MG+2 c (Leave_MG+2[c])  (cytosol)

417. NH4 tx (Root_R_NH4_tx)
   ⇌ H+ + ammonia  (cytosol)

418. NO3 tx (Root_R_NO3_tx)
   2 Root_Pumped-PROTON ⇌ 2 H+ + nitrate  (cytosol)

419. TRS_NITRATE
   nitrate (Root_NITRATE[c]) → nitrate (Leave_NITRATE[c])  (cytosol)

420. ORNDECARBOX-RXN (Root_R_ORNDECARBOX-RXN_c)
   H+ + Root_L-ORNITHINE → Root_CARBON-DIOXIDE + Root_PUTRESCINE  (cytosol)
   Genes: Root_GN7V-54723 or Root_GN7V-64072

421. SPERMIDINESYN-RXN (Root_R_SPERMIDINESYN-RXN_c)
   Root_PUTRESCINE + Root_S-ADENOSYLMETHIONINAMINE → H+ + Root_5-METHYLTHIOADENOSINE + Root_SPERMIDINE  (cytosol)
   Genes: Root_GN7V-65308 or Root_GN7V-65683 or Root_GN7V-41413 or Root_GN7V-42307 or Root_GN7V-42559 or Root_GN7V-44195 or Root_GN7V-48090 or Root_GN7V-48134 or Root_GN7V-49302 or Root_GN7V-51363 or Root_GN7V-52730 or Root_GN7V-53492 or Root_GN7V-56283 or Root_GN7V-57492 or Root_GN7V-58551 or Root_GN7V-62656

422. METHYLTHIOADENOSINE-NUCLEOSIDASE-RXN (Root_R_METHYLTHIOADENOSINE-NUCLEOSIDASE-RXN_c)
   H2O + Root_5-METHYLTHIOADENOSINE → Root_CPD-560 + Root_ADENINE  (cytosol)
   Genes: Root_GN7V-64960 or Root_GN7V-67102 or Root_GN7V-67172 or Root_GN7V-67238 or Root_GN7V-53658 or Root_GN7V-59527 or Root_GN7V-60132 or Root_GN7V-60220

423. ADENPRIBOSYLTRAN-RXN (Root_R_ADENPRIBOSYLTRAN-RXN_c)
   Root_ADENINE + Root_PRPP → Root_PPI + Root_AMP  (cytosol)
   Genes: Root_GN7V-58410 or Root_GN7V-58369 or Root_GN7V-57701 or Root_GN7V-63208 or Root_GN7V-44091 or Root_GN7V-61966 or Root_GN7V-46845 or Root_GN7V-60599 or Root_GN7V-59032 or Root_GN7V-59403 or Root_GN7V-41294 or Root_GN7V-65785 or Root_GN7V-65867 or Root_GN7V-67018

424. 5-METHYLTHIORIBOSE-KINASE-RXN (Root_R_5-METHYLTHIORIBOSE-KINASE-RXN_c)
   Root_ATP + Root_CPD-560 → H+ + Root_ADP + Root_CPD-444  (cytosol)
   Genes: Root_GN7V-45356 or Root_GN7V-53703 or Root_GN7V-55632

425. 5.3.1.23-RXN (Root_R_5.3.1.23-RXN_c)
   Root_CPD-444 → Root_CPD-1063  (cytosol)
   Genes: Root_GN7V-53707 or Root_GN7V-54491

426. R145-RXN (Root_R_R145-RXN_c)
   Root_CPD-1063 → H2O + Root_CPD-8999  (cytosol)
   Genes: Root_GN7V-63574 or Root_GN7V-47253 or Root_GN7V-59159 or Root_GN7V-65325 or Root_GN7V-67186

427. citrate dehydratase (Root_R_ACONITATEDEHYDR-RXN_c)
   Root_CIT ⇌ H2O + Root_CIS-ACONITATE  (cytosol)
   Genes: Root_GN7V-65505 or Root_GN7V-65581 or Root_GN7V-66543 or Root_GN7V-66916 or Root_GN7V-42623 or Root_GN7V-46281 or Root_GN7V-52038 or Root_GN7V-54208 or Root_GN7V-55513 or Root_GN7V-56050 or Root_GN7V-56776 or Root_GN7V-58050 or Root_GN7V-58920 or Root_GN7V-60027

428. cis-aconitate hydratase (Root_R_ACONITATEHYDR-RXN_c)
   H2O + Root_CIS-ACONITATE → Root_THREO-DS-ISO-CITRATE  (cytosol)
   Genes: Root_GN7V-52038 or Root_GN7V-58050 or Root_GN7V-56776 or Root_GN7V-60027 or Root_GN7V-42623 or Root_GN7V-55513 or Root_GN7V-65505 or Root_GN7V-65581 or Root_GN7V-66543 or Root_GN7V-66916 or Root_GN7V-46281 or Root_GN7V-54208 or Root_GN7V-56050 or Root_GN7V-58920

429. isocitrate dehydrogenase (NADP+) (Root_R_RXN-9951_c)
   Root_NADP + Root_THREO-DS-ISO-CITRATE → H+ + Root_NADPH + Root_OXALO-SUCCINATE  (cytosol)
   Genes: Root_GN7V-41191 or Root_GN7V-41964 or Root_GN7V-49349 or Root_GN7V-50896 or Root_GN7V-54368 or Root_GN7V-59138

430. PROLINE-MULTI (Root_R_PROLINE-MULTI_c)
   H+ + L-glutamate + Root_NADPH + Root_ATP → phosphate + Root_NADP + Root_ADP + Root_L-GLUTAMATE_GAMMA-SEMIALDEHYDE  (cytosol)

431. SPONTPRO-RXN (Root_R_SPONTPRO-RXN_c)
   H+ + H2O + Root_L-DELTA1-PYRROLINE_5-CARBOXYLATE ⇌ Root_L-GLUTAMATE_GAMMA-SEMIALDEHYDE  (cytosol)

432. PYRROLINECARBREDUCT-RXN (Root_R_PYRROLINECARBREDUCT-RXN-NADP_c)
   2 H+ + Root_NADPH + Root_L-DELTA1-PYRROLINE_5-CARBOXYLATE → L-proline + Root_NADP  (cytosol)
   Genes: Root_GN7V-47126 or Root_GN7V-56268

433. PROLINE--TRNA-LIGASE-RXN (Root_R_PROLINE--TRNA-LIGASE-RXN_c)
   H+ + L-proline + Root_ATP + Root_PRO-tRNAs → Root_PPI + Root_AMP + Root_Charged-PRO-tRNAs  (cytosol)
   Genes: Root_GN7V-65681 or Root_GN7V-66667 or Root_GN7V-66917 or Root_GN7V-40866 or Root_GN7V-42689 or Root_GN7V-48222 or Root_GN7V-48878 or Root_GN7V-62121

434. RIBOFLAVINSYNREDUC-RXN (Root_R_RIBOFLAVINSYNREDUC-RXN_c)
   H+ + Root_NADPH + Root_CPD-602 → Root_NADP + Root_CPD-1086  (cytosol)
   Genes: Root_GN7V-58097 or Root_GN7V-55881

435. 5-amino-6-(5-phosphoribitylamino)uracil phosphatase (Root_R_RIBOPHOSPHAT-RXN_c)
   H2O + Root_CPD-1086 → phosphate + Root_AMINO-RIBOSYLAMINO-1H-3H-PYR-DIONE  (cytosol)

436. LUMAZINESYN-RXN (Root_R_LUMAZINESYN-RXN_c)
   Root_DIHYDROXY-BUTANONE-P + Root_AMINO-RIBOSYLAMINO-1H-3H-PYR-DIONE → H+ + 2 H2O + phosphate + Root_DIMETHYL-D-RIBITYL-LUMAZINE  (cytosol)
   Genes: Root_GN7V-53471

437. RIBOFLAVIN-SYN-RXN (Root_R_RIBOFLAVIN-SYN-RXN_c)
   H+ + 2 Root_DIMETHYL-D-RIBITYL-LUMAZINE → Root_AMINO-RIBOSYLAMINO-1H-3H-PYR-DIONE + Root_RIBOFLAVIN  (cytosol)
   Genes: Root_GN7V-47520

438. RIBOFLAVINKIN-RXN (Root_R_RIBOFLAVINKIN-RXN_c)
   Root_ATP + Root_RIBOFLAVIN → H+ + Root_ADP + Root_FMN  (cytosol)
   Genes: Root_GN7V-66200 or Root_GN7V-43474 or Root_GN7V-48160 or Root_GN7V-49717 or Root_GN7V-52331

439. P-PANTOCYSDECARB-RXN (Root_R_P-PANTOCYSDECARB-RXN_c)
   H+ + Root_R-4-PHOSPHOPANTOTHENOYL-L-CYSTEINE → Root_CARBON-DIOXIDE + Root_PANTETHEINE-P  (cytosol)
   Genes: Root_GN7V-49661 or Root_GN7V-49902 or Root_GN7V-51495 or Root_GN7V-52287 or Root_GN7V-53775 or Root_GN7V-54281 or Root_GN7V-57339 or Root_GN7V-58019 or Root_GN7V-63122

440. PANTEPADENYLYLTRAN-RXN (Root_R_PANTEPADENYLYLTRAN-RXN_c)
   H+ + Root_ATP + Root_PANTETHEINE-P → Root_PPI + Root_DEPHOSPHO-COA  (cytosol)
   Genes: Root_GN7V-40612 or Root_GN7V-48889

441. DEPHOSPHOCOAKIN-RXN (Root_R_DEPHOSPHOCOAKIN-RXN_c)
   Root_ATP + Root_DEPHOSPHO-COA → H+ + Root_CO-A + Root_ADP  (cytosol)
   Genes: Root_GN7V-64202 or Root_GN7V-46465 or Root_GN7V-59842

442. RXN-12359 (Root_R_RXN-12359_c)
   Root_CO-A + Root_ATP + Root_MALONATE → Root_PPI + Root_AMP + Root_MALONYL-COA  (cytosol)

443. RXN-4703 (Root_R_RXN-4703_c)
   Root_MALONYL-COA + Root_CPD-4563 → Root_CO-A + Root_CPD-4564  (cytosol)
   Genes: Root_GN7V-64511 or Root_GN7V-52132 or Root_GN7V-45443 or Root_GN7V-57374 or Root_GN7V-50962 or Root_GN7V-50766 or Root_GN7V-62573 or Root_GN7V-56563 or Root_GN7V-50484 or Root_GN7V-55367 or Root_GN7V-42965 or Root_GN7V-41986 or Root_GN7V-60524 or Root_GN7V-59261

444. RXN-2621 (Root_R_RXN-2621_c)
   Root_CO-A + Root_CAFFEOYLSHIKIMATE → Root_SHIKIMATE + Root_CAFFEOYL-COA  (cytosol)
   Genes: Root_GN7V-50252 or Root_GN7V-49506 or Root_GN7V-42143 or Root_GN7V-65689 or Root_GN7V-67106

445. RXN-9623 (Root_R_RXN-9623_c)
   Root_CO-A + Root_ATP + Root_PALMITATE → Root_PPI + Root_AMP + Root_PALMITYL-COA  (cytosol)
   Genes: Root_GN7V-51331 or Root_GN7V-48028 or Root_GN7V-52688 or Root_GN7V-58343 or Root_GN7V-57995 or Root_GN7V-45792 or Root_GN7V-61015 or Root_GN7V-61007 or Root_GN7V-63308 or Root_GN7V-45248 or Root_GN7V-40555 or Root_GN7V-62471 or Root_GN7V-57004 or Root_GN7V-61622 or Root_GN7V-43315 or Root_GN7V-61192 or Root_GN7V-48963 or Root_GN7V-54956 or Root_GN7V-60843 or Root_GN7V-47917 or Root_GN7V-46633 or Root_GN7V-44901 or Root_GN7V-61534 or Root_GN7V-64806

446. PALMITOYL-COA-HYDROLASE-RXN (Root_R_PALMITOYL-COA-HYDROLASE-RXN_c)
   H2O + Root_PALMITYL-COA → H+ + Root_CO-A + Root_PALMITATE  (cytosol)
   Genes: Root_GN7V-48260 or Root_GN7V-41313 or Root_GN7V-57436 or Root_GN7V-50073 or Root_GN7V-42376 or Root_GN7V-43006 or Root_GN7V-57552 or Root_GN7V-52860 or Root_GN7V-49212 or Root_GN7V-41437 or Root_GN7V-64961 or Root_GN7V-65754 or Root_GN7V-66073 or Root_GN7V-67245

447. RXN-9673 (Root_R_RXN-9673_c)
   Root_CO-A + Root_ATP + Root_LINOLEIC_ACID → Root_PPI + Root_AMP + Root_CPD-18  (cytosol)
   Genes: Root_GN7V-51331 or Root_GN7V-48028 or Root_GN7V-52688 or Root_GN7V-58343 or Root_GN7V-57995 or Root_GN7V-45792 or Root_GN7V-61015 or Root_GN7V-61007 or Root_GN7V-63308 or Root_GN7V-45248 or Root_GN7V-40555 or Root_GN7V-62471 or Root_GN7V-57004 or Root_GN7V-61622 or Root_GN7V-43315 or Root_GN7V-61192 or Root_GN7V-48963 or Root_GN7V-54956 or Root_GN7V-54676 or Root_GN7V-60843 or Root_GN7V-47917 or Root_GN7V-52733 or Root_GN7V-46633 or Root_GN7V-44901 or Root_GN7V-61534 or Root_GN7V-40702 or Root_GN7V-64806

448. LINOLEOYL-RXN (Root_R_LINOLEOYL-RXN_c)
   H2O + Root_CPD-18 → H+ + Root_CO-A + Root_LINOLEIC_ACID  (cytosol)
   Genes: Root_GN7V-55786 or Root_GN7V-44109

449. PHENYLALANINE--TRNA-LIGASE-RXN (Root_R_PHENYLALANINE--TRNA-LIGASE-RXN_c)
   H+ + Root_ATP + Root_PHE + Root_PHE-tRNAs → Root_PPI + Root_AMP + Root_Charged-PHE-tRNAs  (cytosol)
   Genes: Root_GN7V-44048 or Root_GN7V-49842 or Root_GN7V-52330 or Root_GN7V-53020 or Root_GN7V-53098 or Root_GN7V-53805 or Root_GN7V-60526 or Root_GN7V-61170 or Root_GN7V-63865

450. Pi tx (Root_R_Pi_tx)
   3 Root_Pumped-PROTON ⇌ 3 H+ + phosphate  (cytosol)

451. RIBOFLAVINSYNDEAM-RXN (Root_R_RIBOFLAVINSYNDEAM-RXN_c)
   H+ + H2O + Root_DIAMINO-OH-PHOSPHORIBOSYLAMINO-PYR → Root_AMMONIUM + Root_CPD-602  (cytosol)
   Genes: Root_GN7V-53103 or Root_GN7V-55057

452. RXN-10745 (Root_R_RXN-10745-NADP_c)
   H+ + Root_NADPH + Root_OXYGEN-MOLECULE → Root_NADP + Root_HYDROGEN-PEROXIDE  (cytosol)
   Genes: Root_GN7V-65412 or Root_GN7V-40491 or Root_GN7V-41966 or Root_GN7V-45885 or Root_GN7V-48192 or Root_GN7V-49317 or Root_GN7V-50188 or Root_GN7V-50569 or Root_GN7V-50851 or Root_GN7V-51779 or Root_GN7V-52398 or Root_GN7V-54261 or Root_GN7V-56857 or Root_GN7V-57414 or Root_GN7V-60306 or Root_GN7V-60887 or Root_GN7V-62266 or Root_GN7V-62557

453. RXN-1101 (Root_R_RXN-1101_c)
   H+ + Root_NADPH + Root_P-COUMAROYL-COA → Root_NADP + Root_CO-A + Root_COUMARALDEHYDE  (cytosol)

454. RXN-1102 (Root_R_RXN-1102_c)
   H+ + Root_NADPH + Root_COUMARALDEHYDE → Root_NADP + Root_COUMARYL-ALCOHOL  (cytosol)

455. RXN-1103 (Root_R_RXN-1103_c)
   H+ + Root_NADPH + Root_OXYGEN-MOLECULE + Root_COUMARATE → H2O + Root_NADP + Root_CPD-676  (cytosol)

456. RXN-1104 (Root_R_RXN-1104_c)
   Root_S-ADENOSYLMETHIONINE + Root_CPD-676 → H+ + Root_FERULIC-ACID + Root_ADENOSYL-HOMO-CYS  (cytosol)
   Genes: Root_GN7V-52298 or Root_GN7V-57677 or Root_GN7V-51392 or Root_GN7V-49472 or Root_GN7V-59056 or Root_GN7V-61268 or Root_GN7V-49149 or Root_GN7V-52711 or Root_GN7V-47516 or Root_GN7V-62489 or Root_GN7V-63765 or Root_GN7V-61761 or Root_GN7V-49716 or Root_GN7V-60969 or Root_GN7V-56670

457. RXN-1125 (Root_R_RXN-1125_c)
   H+ + Root_NADPH + Root_SINAPALDEHYDE → Root_NADP + Root_SINAPYL-ALCOHOL  (cytosol)

458. RXN-1142 (Root_R_RXN-1142_c)
   H+ + Root_NADPH + Root_OXYGEN-MOLECULE + Root_CONIFERYL-ALDEHYDE → H2O + Root_NADP + Root_5-HYDROXY-CONIFERALDEHYDE  (cytosol)
   Genes: Root_GN7V-58822 or Root_GN7V-50977 or Root_GN7V-59826 or Root_GN7V-62059 or Root_GN7V-51657 or Root_GN7V-62403 or Root_GN7V-55351 or Root_GN7V-53872 or Root_GN7V-49962 or Root_GN7V-50513

459. RXN-1143 (Root_R_RXN-1143_c)
   Root_S-ADENOSYLMETHIONINE + Root_5-HYDROXY-CONIFERALDEHYDE → H+ + Root_ADENOSYL-HOMO-CYS + Root_SINAPALDEHYDE  (cytosol)

460. RXN-11654 (Root_R_RXN-11654_c)
   H+ + Root_NADPH + Root_CONIFERYL-ALDEHYDE → Root_NADP + Root_CONIFERYL-ALCOHOL  (cytosol)
   Genes: Root_GN7V-46431 or Root_GN7V-62970 or Root_GN7V-55687 or Root_GN7V-54735 or Root_GN7V-54384 or Root_GN7V-41932

461. RXN-15123 (Root_R_RXN-15123_c)
   H+ + H2O + Root_CPD-16013 → Root_2-OXOBUTANOATE + Root_AMMONIUM  (cytosol)

462. RXN-15127 (Root_R_RXN-15127_c)
   H+ + H2O + Root_CPD-16015 → Root_AMMONIUM + Root_PYRUVATE  (cytosol)
   Genes: Root_GN7V-64685 or Root_GN7V-65708 or Root_GN7V-65952 or Root_GN7V-66224

463. RXN3O-4157 (Root_R_RXN3O-4157_c)
   Root_PYRUVATE + Root_TYR ⇌ L-ALPHA-ALANINE c + Root_P-HYDROXY-PHENYLPYRUVATE  (cytosol)
   Genes: Root_GN7V-64082 or Root_GN7V-42853

464. RXN-2944 (Root_R_RXN-2944_c)
   L-ALPHA-ALANINE c + Root_ATP + Root_INDOLE_ACETATE_AUXIN → H+ + Root_PPI + Root_AMP + Root_INDOLE-3-ACETYL-ALA  (cytosol)
   Genes: Root_GN7V-48221 or Root_GN7V-41233 or Root_GN7V-45895 or Root_GN7V-47327 or Root_GN7V-52665 or Root_GN7V-52818 or Root_GN7V-56245 or Root_GN7V-57130 or Root_GN7V-60248 or Root_GN7V-60912

465. IAA-Ala conjugate hydrolase (Root_R_RXN-2981_c)
   H2O + Root_INDOLE-3-ACETYL-ALA → L-ALPHA-ALANINE c + Root_INDOLE_ACETATE_AUXIN  (cytosol)
   Genes: Root_GN7V-41074 or Root_GN7V-43532 or Root_GN7V-44407 or Root_GN7V-50505 or Root_GN7V-50625 or Root_GN7V-51388 or Root_GN7V-53369 or Root_GN7V-53372 or Root_GN7V-55777 or Root_GN7V-57320 or Root_GN7V-59981 or Root_GN7V-61649 or Root_GN7V-63410

466. RXN-2581 (Root_R_RXN-2581_c)
   H+ + Root_NADPH + Root_OXYGEN-MOLECULE + Root_CPD-412 → H2O + Root_NADP + Root_CAFFEOYLSHIKIMATE  (cytosol)

467. calcium-dependent ATPase activity (Root_R_ADENOSINETRIPHOSPHATASE-RXN_c)
   H2O + Root_ATP → H+ + phosphate + Root_ADP  (cytosol)
   Genes: Root_GN7V-45860 or Root_GN7V-61299 or Root_GN7V-61016 or Root_GN7V-63180 or Root_GN7V-52429 or Root_GN7V-46257 or Root_GN7V-52329 or Root_GN7V-58342 or Root_GN7V-52261 or Root_GN7V-42350 or Root_GN7V-45486 or Root_GN7V-51358 or Root_GN7V-56381 or Root_GN7V-57134 or Root_GN7V-62373 or Root_GN7V-49600 or Root_GN7V-43097 or Root_GN7V-42922 or Root_GN7V-48795 or Root_GN7V-60264 or Root_GN7V-41991 or Root_GN7V-47803 or Root_GN7V-41442 or Root_GN7V-41549 or Root_GN7V-41083 or Root_GN7V-53186 or Root_GN7V-53711 or Root_GN7V-64616 or Root_GN7V-64672 or Root_GN7V-64808 or Root_GN7V-65162 or Root_GN7V-65203 or Root_GN7V-65364 or Root_GN7V-65432 or Root_GN7V-65498 or Root_GN7V-65579 or Root_GN7V-65852 or Root_GN7V-66317 or Root_GN7V-66394 or Root_GN7V-66500 or Root_GN7V-66549 or Root_GN7V-66731 or Root_GN7V-66785 or Root_GN7V-66837 or Root_GN7V-66942 or Root_GN7V-66952 or Root_GN7V-66965 or Root_GN7V-67129 or Root_GN7V-67203 or Root_GN7V-67288 or Root_GN7V-46515

468. RXN-3541 (Root_R_RXN-3541_c)
   4 H+ + Root_OXYGEN-MOLECULE + 4 Root_ASCORBATE → 2 H2O + 4 Root_CPD-318  (cytosol)
   Genes: Root_GN7V-57447 or Root_GN7V-64865 or Root_GN7V-65132 or Root_GN7V-65763 or Root_GN7V-67081 or Root_GN7V-41165 or Root_GN7V-43327 or Root_GN7V-44413 or Root_GN7V-44943 or Root_GN7V-46078 or Root_GN7V-46284 or Root_GN7V-46719 or Root_GN7V-46888 or Root_GN7V-47961 or Root_GN7V-48323 or Root_GN7V-50015 or Root_GN7V-50126 or Root_GN7V-50339 or Root_GN7V-50827 or Root_GN7V-51494 or Root_GN7V-54886 or Root_GN7V-56941 or Root_GN7V-57451 or Root_GN7V-58255 or Root_GN7V-58366 or Root_GN7V-58802 or Root_GN7V-59112 or Root_GN7V-59662 or Root_GN7V-60330 or Root_GN7V-61726 or Root_GN7V-62304

469. ALLANTOICASE-RXN (Root_R_ALLANTOICASE-RXN_c)
   H2O + Root_ALLANTOATE → Root_UREA + Root_CPD-1091  (cytosol)

470. UREIDOGLYCOLATE-HYDROLASE-RXN (Root_R_UREIDOGLYCOLATE-HYDROLASE-RXN_c)
   2 H+ + H2O + Root_CPD-1091 → Root_CARBON-DIOXIDE + 2 Root_AMMONIUM + Root_GLYOX  (cytosol)
   Genes: Root_GN7V-43624 or Root_GN7V-47325 or Root_GN7V-60603

471. UREASE-RXN (Root_R_UREASE-RXN_c)
   2 H+ + H2O + Root_UREA → Root_CARBON-DIOXIDE + 2 Root_AMMONIUM  (cytosol)
   Genes: Root_GN7V-47082 or Root_GN7V-56355 or Root_GN7V-60414

472. ALLANTOINASE-RXN (Root_R_ALLANTOINASE-RXN_c)
   H2O + Root_S-ALLANTOIN → H+ + Root_ALLANTOATE  (cytosol)
   Genes: Root_GN7V-40679 or Root_GN7V-50323 or Root_GN7V-51072 or Root_GN7V-52599

473. RXN-5481 (Root_R_RXN-5481_c)
   H+ + Root_NADPH + Root_CPD-663 → Root_NADP + Root_UDP-L-RHAMNOSE  (cytosol)
   Genes: Root_GN7V-50085 or Root_GN7V-49040 or Root_GN7V-63844

474. oxalosuccinate decarboxylase (Root_R_RXN-8642_c)
   H+ + Root_OXALO-SUCCINATE → Root_2-KETOGLUTARATE + Root_CARBON-DIOXIDE  (cytosol)
   Genes: Root_GN7V-41191 or Root_GN7V-41964 or Root_GN7V-49349 or Root_GN7V-50896 or Root_GN7V-54368 or Root_GN7V-59138

475. RXN0-1483 (Root_R_RXN0-1483_c)
   4 H+ + Root_OXYGEN-MOLECULE + 4 Root_IRON(II) → 2 H2O + 4 Root_IRON(III)  (cytosol)
   Genes: Root_GN7V-41591 or Root_GN7V-43350 or Root_GN7V-43379 or Root_GN7V-45771 or Root_GN7V-49568 or Root_GN7V-51568 or Root_GN7V-53833 or Root_GN7V-54857 or Root_GN7V-55031 or Root_GN7V-55789 or Root_GN7V-56301 or Root_GN7V-59599 or Root_GN7V-63976 or Root_GN7V-64348

476. APYRASE-RXN (Root_R_APYRASE-RXN_c)
   2 H2O + Root_ATP → 2 H+ + 2 phosphate + Root_AMP  (cytosol)
   Genes: Root_GN7V-45860 or Root_GN7V-61299 or Root_GN7V-61016 or Root_GN7V-63180 or Root_GN7V-52817 or Root_GN7V-43746 or Root_GN7V-52917

477. RXN0-5330 (Root_R_RXN0-5330-(NAD)_c)
   H+ + Root_NADH + Root_Ubiquinones → Root_NAD + Root_Ubiquinols  (cytosol)
   Genes: Root_GN7V-58428 or Root_GN7V-45650 or Root_GN7V-63423 or Root_GN7V-44520 or Root_GN7V-62194 or Root_GN7V-62049 or Root_GN7V-43963 or Root_GN7V-43845 or Root_GN7V-55833 or Root_GN7V-61933 or Root_GN7V-42805 or Root_GN7V-41653 or Root_GN7V-47605 or Root_GN7V-53288 or Root_GN7V-64914 or Root_GN7V-64985 or Root_GN7V-65231 or Root_GN7V-65255 or Root_GN7V-65277 or Root_GN7V-65322 or Root_GN7V-65435 or Root_GN7V-65471 or Root_GN7V-66053 or Root_GN7V-66880

478. GLYCOLALD-DEHYDROG-RXN c (Root_R_GLYCOLALD-DEHYDROG-RXN_c)
   H2O + Root_NAD + Root_GLYCOLALDEHYDE → 2 H+ + Root_NADH + Root_GLYCOLLATE  (cytosol)

479. RXN-12754 (Root_R_RXN-12754_c)
   H2O + Root_NADH → Root_CPD0-2472  (cytosol)

480. NAD(P)H-hydrate epimerase (Root_R_RXN-12752_c)
   Root_CPD0-2472 ⇌ Root_CPD-653  (cytosol)
   Genes: Root_GN7V-51722 or Root_GN7V-65459

481. NADH-forming) (Root_R_4.2.1.93-RXN_c)
   Root_ATP + Root_CPD-653 → H+ + phosphate + Root_NADH + Root_ADP  (cytosol)
   Genes: Root_GN7V-65869 or Root_GN7V-65879

482. RXN0-5330 (Root_R_RXN0-5330-(NADP)_c)
   H+ + Root_NADPH + Root_Ubiquinones → Root_NADP + Root_Ubiquinols  (cytosol)
   Genes: Root_GN7V-58428 or Root_GN7V-45650 or Root_GN7V-63423 or Root_GN7V-44520 or Root_GN7V-62194 or Root_GN7V-62049 or Root_GN7V-43963 or Root_GN7V-43845 or Root_GN7V-55833 or Root_GN7V-61933 or Root_GN7V-42805 or Root_GN7V-41653 or Root_GN7V-47605 or Root_GN7V-53288 or Root_GN7V-64914 or Root_GN7V-64985 or Root_GN7V-65231 or Root_GN7V-65255 or Root_GN7V-65277 or Root_GN7V-65322 or Root_GN7V-65435 or Root_GN7V-65471 or Root_GN7V-66053 or Root_GN7V-66880

483. SAMDECARB-RXN (Root_R_SAMDECARB-RXN_c)
   H+ + Root_S-ADENOSYLMETHIONINE → Root_CARBON-DIOXIDE + Root_S-ADENOSYLMETHIONINAMINE  (cytosol)
   Genes: Root_GN7V-40680 or Root_GN7V-43102 or Root_GN7V-54396 or Root_GN7V-55877 or Root_GN7V-56029 or Root_GN7V-57214 or Root_GN7V-57909 or Root_GN7V-61051 or Root_GN7V-63098

484. SERINE--TRNA-LIGASE-RXN (Root_R_SERINE--TRNA-LIGASE-RXN_c)
   H+ + SER c + Root_ATP + Root_SER-tRNAs → Root_PPI + Root_AMP + Root_Charged-SER-tRNAs  (cytosol)
   Genes: Root_GN7V-56926 or Root_GN7V-44638 or Root_GN7V-43547 or Root_GN7V-42738

485. SO4 tx (Root_R_SO4_tx)
   3 Root_Pumped-PROTON ⇌ 3 H+ + sulfate  (cytosol)